Porphyrin and chlorophyll metabolism in Acinetobacter baumannii strain 470.1288
Subsystem of iCN718 strain model 470.1288, a genome-scale metabolic model of Acinetobacter baumannii strain 470.1288. It holds 20 reactions and 13 genes.

1. Glutamyl-tRNA reductase (GLUTRR), EC 1.2.1.70
   L-Glutamyl-tRNA(Glu) + H+ + NADPH -> L-Glutamate 1-semialdehyde + NADP+ + TRNA (Glu)  (cytosol)
   Genes: ABAYE2976

2. Glutamate-1-semialdehyde aminotransferase (G1SAT), EC 5.4.3.8
   L-Glutamate 1-semialdehyde -> 5-Amino-4-oxopentanoate  (cytosol)
   Genes: ABAYE1011

3. Porphobilinogen synthase (PPBNGS), EC 4.2.1.24
   2 5-Amino-4-oxopentanoate -> 2 H2O + H+ + Porphobilinogen  (cytosol)
   Genes: ABAYE2909

4. Hydroxymethylbilane synthase (HMBS), EC 2.5.1.61, 4.3.1.8
   H2O + 4 Porphobilinogen -> Hydroxymethylbilane + 4 Ammonium  (cytosol)
   Genes: ABAYE3508

5. Uroporphyrinogen-III synthase (UPP3S), EC 4.2.1.75
   Hydroxymethylbilane -> H2O + Uroporphyrinogen III  (cytosol)
   Genes: ABAYE3507

6. Uroporphyrinogen methyltransferase (UPP3MT), EC 2.1.1.107
   2 S-Adenosyl-L-methionine + Uroporphyrinogen III <-> 2 S-Adenosyl-L-homocysteine + Dihydrosirohydrochlorin + H+  (cytosol)
   Genes: ABAYE0758

7. PC2DHG
   Dihydrosirohydrochlorin + H+ + NADP+ -> NADPH + Sirohydrochlorin  (cytosol)
   Genes: ABAYE0758

8. Sirohydrochlorin ferrochelatase (SHCHF), EC 4.99.1.4
   Fe2+ + Sirohydrochlorin -> 3 H+ + Siroheme C42H36FeN4O16  (cytosol)
   Genes: ABAYE0758

9. Uroporphyrinogen decarboxylase (uroporphyrinogen III) (UPPDC1), EC 4.1.1.37
   4 H+ + Uroporphyrinogen III -> 4 CO2 + Coproporphyrinogen III  (cytosol)
   Genes: ABAYE1106

10. Oxygen Independent coproporphyrinogen-III oxidase (CPPPGO2), EC 1.3.98.3, 1.3.99.22
   2 S-Adenosyl-L-methionine + Coproporphyrinogen III -> 2 CO2 + 2 5'-Deoxyadenosine + 2 L-Methionine + Protoporphyrinogen IX  (cytosol)
   Genes: ABAYE3379

11. Ferrochelatase (FCLT), EC 4.99.1.1
   Fe2+ + Protoporphyrin -> 2 H+ + Protoheme C34H30FeN4O4  (cytosol)
   Genes: ABAYE3393

12. Heme O synthase (HEMEOS), EC 2.5.1.-
   Farnesyl diphosphate + H2O + Protoheme C34H30FeN4O4 <-> Heme O C49H56FeN4O5 + Diphosphate  (cytosol)
   Genes: ABAYE1385

13. Cob(I)alamin adenosyltransferase (CBLAT), EC 2.5.1.17
   ATP C10H12N5O13P3 + Cob(I)alamin + H+ -> Adenosylcobalamin + Inorganic triphosphate  (cytosol)
   Genes: ABAYE0605

14. Cobinamide adenyltransferase (CBIAT), EC 2.5.1.17
   ATP C10H12N5O13P3 + Cobinamide + H+ <-> Adenosyl cobinamide + Inorganic triphosphate  (cytosol)
   Genes: ABAYE0605

15. Adenosyl cobinamide kinase (ADOCBIK), EC 2.7.1.156
   Adenosyl cobinamide + ATP C10H12N5O13P3 -> Adenosyl cobinamide phosphate + ADP C10H12N5O10P2 + H+  (cytosol)
   Genes: ABAYE1994

16. Adenosyl cobinamide phosphate guanyltransferase (ACBIPGT), EC 2.7.7.62
   Adenosyl cobinamide phosphate + GTP C10H12N5O14P3 + H+ -> Adenosine-GDP-cobinamide + Diphosphate  (cytosol)
   Genes: ABAYE1994

17. Adenosylcobalamin 5'-phosphate synthase (ADOCBLS), EC 2.7.8.26
   Adenosine-GDP-cobinamide + N1-(alpha-D-ribosyl)-5,6-dimethylbenzimidazole -> Adenosylcobalamin + GMP C10H12N5O8P + H+  (cytosol)
   Genes: ABAYE1990

18. GDOCBIK
   Adenosyl cobinamide + GTP C10H12N5O14P3 -> Adenosyl cobinamide phosphate + GDP C10H12N5O11P2 + H+  (cytosol)
   Genes: ABAYE1994

19. Cob(I)yrinic acid a,c-diamide adenosyltransferase (CYRDAAT), EC 2.5.1.17
   ATP C10H12N5O13P3 + Cob(I)yrinate a,c diamide + H+ <-> Adenosyl cobyrinate diamide + Inorganic triphosphate  (cytosol)
   Genes: ABAYE0605

20. Uroporphyrinogen decarboxylase (uroporphyrinogen I) (UPPDC2), EC 4.1.1.37
   4 H+ + Uroporphyrinogen I <-> 4 CO2 + Coproporphyrinogen I  (cytosol)
   Genes: ABAYE1106